A KEGG organism pathway
Organism: Trichodesmium erythraeum (Prokaryotes > Bacteria > Cyanobacteriota > Trichodesmium)
Genes are placed on KEGG's reference pathway by orthology. The organism may not use every step.

[Reaction sequence 1]
Step 1: Nitrate => Nitrite. Nitrite + H2O + 2 Oxidized ferredoxin <=> Nitrate + 2 Reduced ferredoxin (R00791, EC 1.7.7.2). Catalysed by ferredoxin-nitrate reductase: Tery_1070.
Step 2: Nitrite => Ammonia. Ammonia + 2 H2O + 6 Oxidized ferredoxin <=> Nitrite + 6 Reduced ferredoxin + 6 H+ (R00790, EC 1.7.7.1). Catalysed by ferredoxin-nitrite reductase: Tery_1068.

[Further reactions]
Nitrogen => Ammonia. 16 ATP + Nitrogen + 8 Reduced ferredoxin + 8 H+ + 16 H2O <=> 16 Orthophosphate + 16 ADP + 8 Oxidized ferredoxin + 2 Ammonia + Hydrogen (R05185, EC 1.18.6.1). Catalysed by nitrogenase molybdenum-iron protein alpha chain: Tery_4137; nitrogenase iron protein NifH: Tery_4136; nitrogenase molybdenum-iron protein beta chain: Tery_4138.

This pathway is Nitrogen cycle - Trichodesmium erythraeum.
KEGG pathway ter01310
Class: Pathway map

[Modules complete in this genome]
Assimilatory nitrate reduction, nitrate => ammonia (M00531)
Nitrogen fixation, nitrogen => ammonia (M00175)
